Cardiolipin Biosynthesis CL(i-12:0/a-21:0/i-20:0/a-21:0) (SMP0050669, PW051577)

Organism: Homo sapiens
Category: Disease

Description
Cardiolipin (CL) is an important component of the inner mitochondrial membrane where it constitutes about 20% of the total lipid composition. It is essential for the optimal function of numerous enzymes that are involved in mitochondrial energy metabolism. (Wikipedia) Cardiolipin biosynthesis occurs mainly in the mitochondria, but there also exists an alternative synthesis route for CDP-diacylglycerol that takes place in the endoplasmic reticulum. This second route may supplement this pathway. All membrane-localized enzymes are coloured dark green in the image. First, dihydroxyacetone phosphate (or glycerone phosphate) from glycolysis is used by the cytosolic enzyme glycerol-3-phosphate dehydrogenase [NAD(+)] to synthesize sn-glycerol 3-phosphate. Second, the mitochondrial outer membrane enzyme glycerol-3-phosphate acyltransferase esterifies an acyl-group to the sn-1 position of sn-glycerol 3-phosphate to form 1-acyl-sn-glycerol 3-phosphate (lysophosphatidic acid or LPA). Third, the enzyme 1-acyl-sn-glycerol-3-phosphate acyltransferase converts LPA into phosphatidic acid (PA or 1,2-diacyl-sn-glycerol 3-phosphate) by esterifying an acyl-group to the sn-2 position of the glycerol backbone. PA is then transferred to the inner mitochondrial membrane to continue cardiolipin synthesis. Fourth, magnesium-dependent phosphatidate cytidylyltransferase catalyzes the conversion of PA into CDP-diacylglycerol. Fifth, CDP-diacylglycerol--glycerol-3-phosphate 3-phosphatidyltransferase synthesizes phosphatidylglycerophosphate (PGP). Sixth, phosphatidylglycerophosphatase and protein-tyrosine phosphatase dephosphorylates PGP to form phosphatidylglycerol (PG). Last, cardiolipin synthase catalyzes the synthesis of cardiolipin by transferring a phosphatidyl group from a second CDP-diacylglycerol to PG. It requires a divalent metal cation cofactor. Newly synthesized cardiolipins undergo remodeling, a process carried out by the enzyme tafazzin. A mutated tafazzin gene disrupts this post-synthetic remodeling and causes Barth syndrome (BTHS), an X-linked human disease (PMID: 16973164). BTHS patients seem to lack acyl specificity and consequently, many potential cardiolipin species can exist (PMID: 16226238).

Proteins
Phosphatidate cytidylyltransferase 2 (CDS2, O95674); Cardiolipin synthase (CRLS1, Q9UJA2); CDP-diacylglycerol--glycerol-3-phosphate 3-phosphatidyltransferase, mitochondrial (PGS1, Q32NB8); Glycerol-3-phosphate acyltransferase 1, mitochondrial (GPAM, Q9HCL2); Glycerol-3-phosphate dehydrogenase [NAD(+)], cytoplasmic (GPD1, P21695); Phosphatidylglycerophosphatase and protein-tyrosine phosphatase 1 (PTPMT1, Q8WUK0); 1-acyl-sn-glycerol-3-phosphate acyltransferase epsilon (AGPAT5, Q9NUQ2)

Metabolites
Anteisoheneicosanoyl-CoA; CDP-DG(i-12:0/a-21:0); CDP-DG(i-20:0/a-21:0); CL(i-12:0/a-21:0/i-20:0/a-21:0); Coenzyme A; Cytidine monophosphate; Cytidine triphosphate; Dihydroxyacetone phosphate; Glycerol 3-phosphate; Hydrogen Ion; Isododecanoyl-CoA; LPA(i-12:0/0:0); NAD; NADH; PA(i-12:0/a-21:0); PG(i-12:0/a-21:0); PGP(i-12:0/a-21:0); Phosphate; Pyrophosphate; Water

Reactions and transport
1. NADH + Dihydroxyacetone phosphate + Hydrogen Ion => NAD + Glycerol 3-phosphate; catalyst: Glycerol-3-phosphate dehydrogenase [NAD(+)], cytoplasmic (GPD1)
2. Isododecanoyl-CoA + Glycerol 3-phosphate => Coenzyme A + LPA(i-12:0/0:0); catalyst: Glycerol-3-phosphate acyltransferase 1, mitochondrial (GPAM)
3. LPA(i-12:0/0:0) + Anteisoheneicosanoyl-CoA => Coenzyme A + PA(i-12:0/a-21:0); catalyst: 1-acyl-sn-glycerol-3-phosphate acyltransferase epsilon (AGPAT5)
4. Cytidine triphosphate + PA(i-12:0/a-21:0) => CDP-DG(i-12:0/a-21:0) + Pyrophosphate; catalyst: Phosphatidate cytidylyltransferase 2 (CDS2); EC 2.7.7.41
5. CDP-DG(i-12:0/a-21:0) + Glycerol 3-phosphate => Cytidine monophosphate + PGP(i-12:0/a-21:0); catalyst: CDP-diacylglycerol--glycerol-3-phosphate 3-phosphatidyltransferase, mitochondrial (PGS1); EC 2.7.8.5
6. Water + PGP(i-12:0/a-21:0) => Phosphate + PG(i-12:0/a-21:0); catalyst: Phosphatidylglycerophosphatase and protein-tyrosine phosphatase 1 (PTPMT1)
7. CDP-DG(i-20:0/a-21:0) + PG(i-12:0/a-21:0) => Cytidine monophosphate + CL(i-12:0/a-21:0/i-20:0/a-21:0); catalyst: Cardiolipin synthase (CRLS1)

Linked pathways
Glycolysis via Dihydroxyacetone phosphate

References
PMID 16678169, PMID 21173190, PMID 22409430, PMID 18238778, PMID 16460752, PMID 24549054, PMID 7772607, PMID 14702039, PMID 17974005